Glyoxylate and dicarboxylate metabolism in an organism or community that the file does not name
Subsystem of FNEB7-bin-2 (celawson87/reverseEcology), a genome-scale metabolic model of an organism or community that the file does not name. It holds 5 reactions and 5 genes.
The model file names no subsystems; reactions are grouped by the subsystem or pathway that their identifiers have in BiGG, VMH, KEGG or MetaCyc, so a group may be only a fragment of its pathway.

1. Glycerate NAD oxidoreductase (rxn01280_c), EC 1.1.1.60
   NAD + Glycerate <-> NADH + H+ + Tartronate semialdehyde  (cytosol)
   Genes: (FNEB7-bin-2_CDS_1297 or FNEB7-bin-2_CDS_1387) or (FNEB7-bin-2_CDS_1387 or FNEB7-bin-2_CDS_1297)

2. Glycerate NADP oxidoreductase (rxn01281_c), EC 1.1.1.60
   NADP + Glycerate <-> NADPH + H+ + Tartronate semialdehyde  (cytosol)
   Genes: (FNEB7-bin-2_CDS_1297 or FNEB7-bin-2_CDS_1387) or (FNEB7-bin-2_CDS_1387 or FNEB7-bin-2_CDS_1297)

3. glycine synthase (rxn00908_c), EC 1.4.4.2, 1.8.1.4, 2.1.2.10
   NAD + Glycine + Tetrahydrofolate <-> NADH + CO2 + NH3 + 5-10-Methylenetetrahydrofolate  (cytosol)
   Genes: FNEB7-bin-2_CDS_2341

4. 4 hydroxy 2 oxoglutarate glyoxylate lyase pyruvate forming (rxn00328_c), EC 4.1.3.16, 4.1.3.42
   4-Hydroxy-2-oxoglutarate <-> Pyruvate + Glyoxalate  (cytosol)
   Genes: (FNEB7-bin-2_CDS_1314 and FNEB7-bin-2_CDS_1314) or FNEB7-bin-2_CDS_1314

5. 2 oxoglutarate glyoxylate succinaldehydetransferase decarboxylating (rxn00332_c), EC 2.2.1.5
   CO2 + 2-Hydroxy-3-oxoadipate <-> 2-Oxoglutarate + Glyoxalate + H+  (cytosol)
   Genes: FNEB7-bin-2_CDS_1705